Organism: Saccharomyces cerevisiae S288C
Source: YMDB

Proteins:
Probable 1-acyl-sn-glycerol-3-phosphate acyltransferase (SLC1, YDL052C, P33333); Glycerol-3-phosphate O-acyltransferase 1 (GPT1, YBL011W, P32784); Glycerol-3-phosphate O-acyltransferase 2 (GPT2, YKR067W, P36148); Lysophospholipid acyltransferase (ALE1, YOR175C, Q08548); CDP-diacylglycerol--glycerol-3-phosphate 3-phosphatidyltransferase (PGS1, YCL004W, P25578); Phosphatidate cytidylyltransferase (CDS1, YBR029C, P38221); Cardiolipin synthase (CRD1, YDL142C, Q07560); Lipase 5 (TGL5, YOR081C, Q12043); Lipase 4 (TGL4, YKR089C, P36165); Phosphatidylglycerophosphatase GEP4, mitochondrial (GEP4, YHR100C, P38812); Taz1p (N1NWI7); Cld1p (N1P9W4); Mitochondrial distribution and morphology protein 35 (MDM35, YKL053C-A, O60200); Mitochondrial distribution and morphology protein 10 (MDM10, YAL010C, P18409); Maintenance of mitochondrial morphology protein 1 (MMM1, YLL006W, P41800); Mitochondrial distribution and morphology protein 34 (MDM34, YGL219C, P53083); Phosphatidate cytidylyltransferase, mitochondrial (TAM41, YGR046W, P53230); Protein UPS1, mitochondrial (UPS1, YLR193C, Q05776); Lysophosphatidic acid:oleoyl-CoA acyltransferase 1 (LOA1, YPR139C, Q06508); Mitochondrial distribution and morphology protein 12 (MDM12, YOL009C, Q92328)

Metabolites:
Coenzyme A; Glycerol 3-phosphate; Pyrophosphate; LPA(16:0/0:0); Cytidine triphosphate; Palmityl-CoA; Dihydroxyacetone phosphate; Cytidine monophosphate; NADPH; NADP; hexadec-2-enoyl-CoA; palmitoyl-CoA; hydron; water; phosphate; PA(16:0/16:1(9Z)); CL(14:0/14:0/20:1(11Z)/22:0); 1-MLCL(0:0/16:0/16:0/16:0); 2-MLCL(16:0/16:0/16:0/0:0); CDP-DG(14:0/14:0); CDP-DG(20:1(11Z)/22:0); PA(14:0/14:0); PG(14:0/14:0); Glycerone phosphate; PGP(14:0/14:0)

Reactions of these enzymes among the pathway's metabolites:
1. PA(14:0/14:0) + hydron + Cytidine triphosphate => Pyrophosphate + CDP-DG(14:0/14:0); enzyme: Phosphatidate cytidylyltransferase (CDS1), Phosphatidate cytidylyltransferase, mitochondrial (TAM41)
2. CDP-DG(14:0/14:0) + Glycerol 3-phosphate => PGP(14:0/14:0) + hydron + Cytidine monophosphate; enzyme: CDP-diacylglycerol--glycerol-3-phosphate 3-phosphatidyltransferase (PGS1)
3. PGP(14:0/14:0) + water => phosphate + PG(14:0/14:0); enzyme: Phosphatidylglycerophosphatase GEP4, mitochondrial (GEP4)
4. PG(14:0/14:0) + CDP-DG(20:1(11Z)/22:0) => Cytidine monophosphate + Hydrogen Ion + CL(14:0/14:0/20:1(11Z)/22:0); enzyme: Cardiolipin synthase (CRD1)
5. CL(14:0/14:0/20:1(11Z)/22:0) => 1-MLCL(0:0/16:0/16:0/16:0); enzyme: Cld1p (N1P9W4)
6. 2-MLCL(16:0/16:0/16:0/0:0) => CL(14:0/14:0/20:1(11Z)/22:0); enzyme: Taz1p (N1NWI7)

Pathway: Cardiolipin Biosynthesis CL(14:0/14:0/20:1(11Z)/22:0) (PW008256)